Pentose and glucuronate interconversions in Yersinia pseudotuberculosis serotype I (strain IP32953)
Subsystem of Path2Models BMID000000141661, a genome-scale metabolic model of Yersinia pseudotuberculosis serotype I (strain IP32953). It holds 27 reactions and 29 genes.
The model assigns no subsystems; reactions are grouped by the KEGG pathway of their KEGG reaction, so a group may be only a fragment of its pathway. Arrows are two-way because the pipeline did not curate directions.

1. D-Ribulose-5-phosphate 3-epimerase, EC 5.1.3.1
   D-xylulose 5-phosphate(2-) ⇌ D-ribulose 5-phosphate(2-)  (intracellular)
   Genes: YPTB3746

2. ATP:D-ribulose 5-phosphotransferase, EC 2.7.1.16, 2.7.1.47
   H(+) + D-ribulose 5-phosphate(2-) + ADP ⇌ ATP + D-Ribulose  (intracellular)
   Genes: YPTB2173

3. ATP:3-dehydro-L-gulonate 6-phosphotransferase, EC 2.7.1.53
   H(+) + 3-dehydro-L-gulonate 6-phosphate + ADP ⇌ ATP + 3-dehydro-L-gulonate  (intracellular)
   Genes: YPTB0797

4. L-Arabinose aldose-ketose-isomerase, EC 5.3.1.4
   L-arabinopyranose ⇌ L-Ribulose  (intracellular)
   Genes: YPTB2172

5. ATP:L-ribulose 5-phosphotransferase, EC 2.7.1.16
   H(+) + ADP + L-ribulose 5-phosphate(2-) ⇌ L-Ribulose + ATP  (intracellular)
   Genes: YPTB2173

6. L-ribulose-5-phosphate 4-epimerase, EC 5.1.3.4
   D-xylulose 5-phosphate(2-) ⇌ L-ribulose 5-phosphate(2-)  (intracellular)
   Genes: YPTB0804 or YPTB2152

7. L-ribulose-5-phosphate 3-epimerase, EC 5.-.-.-, 5.1.3.1, 5.1.3.22
   L-xylulose 5-phosphate(2-) ⇌ L-ribulose 5-phosphate(2-)  (intracellular)
   Genes: YPTB0798

8. ATP:D-xylulose 5-phosphotransferase, EC 2.7.1.17
   H(+) + D-xylulose 5-phosphate(2-) + ADP ⇌ ATP + D-Xylulose  (intracellular)
   Genes: YPTB1323 or YPTB3892

9. D-arabinitol:NAD 4-oxidoreductase, EC 1.1.1.11
   H(+) + NADH(2-) + D-Xylulose ⇌ D-arabinitol + NAD(+)  (intracellular)
   Genes: YPTB2244

10. UDP-glucose:NAD+ 6-oxidoreductase, EC 1.1.1.22
   H2O + UDP-D-glucose(2-) + 2 NAD(+) ⇌ 3 H(+) + 2 NADH(2-) + UDP-alpha-D-glucuronate(3-)  (intracellular)
   Genes: YPTB2100

11. D-Mannonate:NAD+ 5-oxidoreductase, EC 1.1.1.57
   H(+) + NADH(2-) + D-fructuronate ⇌ D-mannonate + NAD(+)  (intracellular)
   Genes: YPTB1314

12. D-mannonate hydro-lyase, EC 4.2.1.8
   H2O + 2-dehydro-3-deoxy-D-gluconate ⇌ D-mannonate  (intracellular)
   Genes: YPTB1315

13. D-Altronate:NAD+ 3-oxidoreductase, EC 1.1.1.57, 1.1.1.58
   H(+) + NADH(2-) + D-Tagaturonate ⇌ D-altronate + NAD(+)  (intracellular)
   Genes: YPTB3477

14. D-altronate hydro-lyase (2-dehydro-3-deoxy-D-gluconate-forming), EC 4.2.1.7
   H2O + 2-dehydro-3-deoxy-D-gluconate ⇌ D-altronate  (intracellular)
   Genes: YPTB3476

15. 2-Dehydro-3-deoxy-D-gluconate:NAD+ 5-oxidoreductase, EC 1.1.1.125, 1.1.1.127
   H(+) + NADH(2-) + 3-deoxy-D-glycero-hexo-2,5-diulosonate ⇌ 2-dehydro-3-deoxy-D-gluconate + NAD(+)  (intracellular)
   Genes: YPTB2357 or YPTB3083

16. D-xylose aldose-ketose-isomerase, EC 5.3.1.5
   D-xylose ⇌ D-Xylulose  (intracellular)
   Genes: YPTB3891

17. ATP:L-xylulose 5-phosphotransferase, EC 2.7.1.53
   H(+) + L-xylulose 5-phosphate(2-) + ADP ⇌ ATP + L-Xylulose  (intracellular)
   Genes: YPTB0797

18. ATP:L-xylulose 1-phosphotransferase, EC 2.7.1.5
   ATP + L-Xylulose ⇌ ADP + L-Xylulose 1-phosphate  (intracellular)
   Genes: YPTB0385

19. L-xylulose 1-phosphate glycolaldehyde-lyase (glycerone-phosphate-forming), EC 4.1.2.19
   H(+) + glycolaldehyde + glycerone phosphate ⇌ L-Xylulose 1-phosphate  (intracellular)
   Genes: YPTB0383

20. UTP:alpha-D-glucose-1-phosphate uridylyltransferase, EC 2.7.7.9
   H(+) + diphosphate(3-) + UDP-D-glucose(2-) ⇌ H(+) + UTP (3-) + alpha-D-glucose 1-phosphate(2-)  (intracellular)
   Genes: YPTB1551 or YPTB1552

21. D-glucuronate aldose-ketose-isomerase, EC 5.3.1.12
   D-glucopyranuronate ⇌ D-fructuronate  (intracellular)
   Genes: YPTB3478

22. D-Galacturonate aldose-ketose-isomerase, EC 5.3.1.12
   D-Tagaturonate ⇌ alpha-D-galacturonate  (intracellular)
   Genes: YPTB3478

23. Pectin pectylhydrolase, EC 3.1.1.11
   H2O + a pectin ⇌ methanol + Pectate  (intracellular)
   Genes: YPTB0569

24. (1->4)-alpha-D-galacturonan reducing-end-disaccharide-lyase, EC 4.2.2.2, 4.2.2.9
   4-(4-deoxy-alpha-D-gluc-4-enuronosyl)-D-galacturonate + Pectate ⇌ Pectate  (intracellular)
   Genes: YPTB3834 or YPTB2358

25. 4-(4-deoxy-alpha-D-galact-4-enuronosyl)-D-galacturonate lyase, EC 4.2.2.6
   2 5-dehydro-4-deoxy-D-glucuronate ⇌ 4-(4-deoxy-alpha-D-gluc-4-enuronosyl)-D-galacturonate  (intracellular)
   Genes: YPTB2368

26. 5-Dehydro-4-deoxy-D-glucuronate ketol-isomerase, EC 5.3.1.17
   5-dehydro-4-deoxy-D-glucuronate ⇌ 3-deoxy-D-glycero-hexo-2,5-diulosonate  (intracellular)
   Genes: YPTB2356

27. 2,5-dioxopentanoate:NADP+ 5-oxidoreductase, EC 1.2.1.-, 1.2.1.26, 1.2.1.3
   H2O + NADP(+) + 2,5-dioxopentanoate ⇌ 2 H(+) + 2-oxoglutarate + NADPH  (intracellular)
   Genes: YPTB2197

Genes: YPTB3746, YPTB0797, YPTB2172, YPTB2173, YPTB0804, YPTB2152, YPTB0798, YPTB2244, YPTB1323, YPTB3892, YPTB3891, YPTB1551, YPTB1552, YPTB2100, YPTB3478, YPTB1314, YPTB1315, YPTB3476, YPTB3477, YPTB0569, YPTB3834, YPTB2358, YPTB2368, YPTB2356, YPTB2357, YPTB3083, YPTB0385, YPTB0383, YPTB2197